One subsystem of Gut microbiome atlas model msp_0278, a genome-scale metabolic model of Erysipelotrichaceae bacterium 3 1 53 (metagenomic species pangenome msp_0278): 3 reactions.
The model file names no subsystems; reactions are grouped by the subsystem or pathway that their identifiers have in BiGG, VMH, KEGG or MetaCyc, so a group may be only a fragment of its pathway.

- H2O + trans-2-Enoyl-OPC8-CoA => 3-Hydroxy-OPC8-CoA in the cytosol. rxn07679 (EC 4.2.1.17, 4.2.1.74), no gene assigned.
- H2O + trans-2-Enoyl-OPC6-CoA => 3-Hydroxy-OPC6-CoA in the cytosol. rxn07683 (EC 4.2.1.17, 4.2.1.74), no gene assigned.
- H2O + trans-2-Enoyl-OPC4-CoA => 3-Hydroxy-OPC4-CoA in the cytosol. rxn07687 (EC 4.2.1.17, 4.2.1.74), no gene assigned.

Subsystem: alpha-Linolenic acid metabolism